SYNPD (opencobra/COBRA.papers): Miscellaneous
Organism: Homo sapiens
35 reactions and 58 genes.

1. R Group Phosphotase 1 (R_group_phosphotase_1), EC 3.1.6.8
   ATP + CoA + R Total => AMP + Diphosphate + R Total Coenzyme A  (cytosol)

2. R Group Phosphotase 2 (R_group_phosphotase_2)
   ATP + CoA + R Total 2 Position => AMP + Diphosphate + R Total 2 Coenzyme A  (cytosol)

3. Catalase A, Peroxisomal (CATp), EC 1.11.1.6
   2 Hydrogen Peroxide => Oxygen + 2 H2O  (peroxisome)
   Genes: CAT
   Evidence: PMID 18634816, 18634817

4. Carboxylic Acid Dissociation (H2CO3Dm), EC 4.2.1.1
   H2O + CO2 => H+ + Bicarbonate  (mitochondrion)
   Genes: CA5A or CA5B
   Evidence: PMID 10677517

5. Inorganic Triphosphatase (PPA2), EC 3.6.1.25
   H2O + Triphosphate => H+ + Orthophosphate + Diphosphate  (cytosol)
   Evidence: PMID 14802382

6. Inorganic Diphosphatase, Endoplasmic Reticulum (PPAer), EC 3.6.1.1
   H2O + Diphosphate => H+ + 2 Orthophosphate  (endoplasmic reticulum)
   Genes: G6PC1 or G6PC3 or G6PC2

7. Inorganic Diphosphatase, Nuclear (PPAn), EC 3.6.1.1
   H2O + Diphosphate => H+ + 2 Orthophosphate  (nucleus)

8. Peroxidase (Multiple Substrates) (PRDX), EC 1.11.1.7
   Hydrogen Peroxide + Methanol => 2 H2O + Formaldehyde  (cytosol)
   Genes: EPX or PRDX6
   Evidence: PMID 10464338
   Note: RS/TV (6/3/05) Peroxidases can act on a variety of substrates which are oxidized, not just methanol.

9. Fldact (FldAct), EC 3.2.1.18
   Formaldehyde + 5,6,7,8-Tetrahydrofolate => H2O + 5,10-Methylenetetrahydrofolate  (cytosol)
   Evidence: PMID 22041191
   Note: taken from adipocyte model

10. Alcohol Dehydrogenase (Methanol) (ALCD1), EC 1.1.1.1
   NAD+ + Methanol <=> H+ + NADH + Formaldehyde  (cytosol)
   Genes: ADH1A or ADH7 or ADH6 or (ADH1B and ADH1A) or (ADH1B and ADH1C) or ADH5 or ADH4 or (ADH1C and ADH1A) or ADH1B or ADHFE1 or PTGR3 or ADH1C or PTGR3
   Evidence: PMID 11128434, 11762128, 12592711, 9806434

11. Succinyl Coenzyme A:Glycine C-Succinyl-Transferase (Decarboxylating) (r0196), EC 2.3.1.37
   Glycine + Succinyl Coenzyme A <=> CoA + 2-Amino-3-Oxoadipate  (mitochondrion)
   Genes: ALAS1 or ALAS2
   Evidence: PMID 7592562

12. Succinyl Coenzyme A:Glycine C-Succinyl-Transferase (Decarboxylating) (r0517), EC 2.3.1.37
   H+ + 2-Amino-3-Oxoadipate <=> CO2 + 5-Amino-4-Oxopentanoate  (mitochondrion)
   Genes: ALAS1 or ALAS2
   Evidence: PMID 7592562

13. Citrate Hydro-Lyase (r0317), EC 4.2.1.4
   Citrate <=> H2O + Cis-Aconitate  (mitochondrion)
   Genes: ACO2 or ACO1
   Evidence: PMID 15263083, 16511074

14. ATP:Sedoheptulose 7-Phosphate 1-Phosphotransferase (r0408), EC 2.7.1.11
   ATP + Sedoheptulose 7-Phosphate <=> H+ + ADP + Sedoheptulose 1,7-Bisphosphate  (cytosol)
   Genes: PFKL
   Evidence: PMID 4084320, 4272358

15. UTP:Sedoheptulose 7-Phosphate 1-Phosphotransferase (r0409), EC 2.7.1.11
   Uridine-5'-TrIphosphate + Sedoheptulose 7-Phosphate <=> H+ + Uridine Diphosphate + Sedoheptulose 1,7-Bisphosphate  (cytosol)
   Genes: PFKL
   Evidence: PMID 11945275

16. Isocitrate:NADP+ Oxidoreductase (Decarboxylating) (r0423), EC 1.1.1.42
   NADP+ + Isocitric Acid => H+ + NADPH + Oxalosuccinate  (mitochondrion)
   Genes: IDH1 or IDH2
   Evidence: PMID 10521434, 16489927, 9866202

17. Oxalosuccinate:NADP+ Oxidoreductase (Decarboxylating) (r0083), EC 1.1.1.42
   H+ + Oxalosuccinate => 2-Oxoglutarate + CO2  (mitochondrion)
   Genes: (IDH3G and IDH3B and IDH3A) or IDH1 or IDH2
   Evidence: PMID 16489927, 9866202

18. Ec:1.1.1.42 (r0425)
   NAD+ + Isocitric Acid <=> H+ + NADH + Oxalosuccinate  (mitochondrion)
   Genes: (IDH3G and IDH3B and IDH3A) or IDH1 or IDH2
   Evidence: PMID 10521434, 16489927, 18484410, 9866202

19. Isocitrate Hydro-Lyase (r0426), EC 4.2.1.3
   Isocitric Acid => H2O + Cis-Aconitate  (mitochondrion)
   Genes: ACO2 or ACO1
   Evidence: PMID 15263083, 16511074

20. Galactosylglycerol Galactohydrolase (r0627), EC 3.2.1.23
   H2O + Galactosylglycerol <=> D-Galactose + Glycerol  (extracellular space)
   Genes: GLA
   Evidence: PMID 3569296

21. (S)-3-Hydroxyhexadecanoyl Coenzyme A Hydro-Lyase (r0716), EC 4.2.1.17
   H2O + Trans-Hexadec-2-Enoyl Coenzyme A => 3S-Hydroxyhexadecanoyl Coenzyme A  (mitochondrion)
   Genes: HADHA and EHHADH and ECHS1
   Evidence: PMID 8012501, 8188243

22. 3-Hydroxy-2-Methylpropanoyl Coenzyme A Hydrolase (r0779), EC 3.1.2.4
   H2O + 3-Hydroxyisobutyryl Coenzyme A => H+ + CoA + 3-Hydroxy-2-Methylpropanoate  (mitochondrion)
   Genes: HIBCH
   Evidence: PMID 11580916, 8188708

23. Citrate Oxaloacetate-Lyase ( (Pro-3S)-Ch2Coo- ->Acetate) (r1109), EC 4.1.3.6
   Citrate => Acetate + Oxaloacetate  (mitochondrion)
   Evidence: PMID 11741334

24. Carbonic Acid Hydro-Lyase (r1418), EC 4.2.1.1
   H+ + Bicarbonate <=> H2O + CO2  (extracellular space)
   Genes: CA12 or CA2 or CA9 or CA14 or CA6 or CA1 or CA4 or CA7 or CA8 or CA13
   Evidence: PMID 10938543, 11493685, 12713833, 12747791, 14640555, 17259996, 17504134, 17826101, 7011879, 7672338

25. Alcohol Dehydrogenase (NADP+) (RE0383C), EC 1.1.1.2
   NADP+ + L-Gulonate <=> H+ + NADPH + D-Glucuronate  (cytosol)
   Genes: AKR1A1
   Evidence: PMID 1748675

26. NADPH:Quinone Reductase (RE2526C), EC 1.6.5.5
   H+ + NADPH + Dopaminochrome <=> NADP+ + Leukoaminochrome  (cytosol)
   Evidence: PMID 9164836

27. Carboxylic Acid Dissociation (H2CO3D), EC 4.2.1.1
   H2O + CO2 <=> H+ + Bicarbonate  (cytosol)
   Genes: CA3 or CA12 or CA13 or CA4 or CA7 or CA14 or CA7 or CA12 or CA1 or CA9 or CA2 or CA6
   Evidence: PMID 11101628, 11172051, 11676494, 14600151, 7574487

28. D-Glyceraldehyde:NAD+ Oxidoreductase Ec:1.2.1.3 (r0392)
   H2O + NAD+ + D-Glyceraldehyde <=> 2 H+ + NADH + D-Glycerate  (cytosol)
   Genes: ALDH3A2 or ALDH2 or ALDH1B1 or ALDH9A1 or ALDH7A1
   Evidence: PMID 12705826, 170276, 6189823, 6285247, 8155713

29. NADH:Ferricytochrome-B5 Oxidoreductase (r0023), EC 1.6.2.2
   NADH + 2 Ferricytochrome B5 => H+ + NAD+ + 2 Ferrocytochrome B5  (cytosol)
   Genes: CYB5R3 or CYB5R1 or CYB5R2
   Evidence: PMID 2500149, 6841358, 7294831, 8143727

30. Steroyl Coenzyme A, Hydrogen-Donor:Oxygen Oxidoreductase Polyunsaturated Fatty Acid Biosynthesis (r0511), EC 1.14.19.1
   Oxygen + 2 H+ + Stearoyl Coenzyme A (N-C18:0 Coenzyme A) + 2 Ferrocytochrome B5 => 2 H2O + Octadecenoyl Coenzyme A (N-C18:1 Coenzyme A) + 2 Ferricytochrome B5  (cytosol)
   Genes: SCD or SCD5
   Evidence: PMID 15907797, 17530838, 18286258

31. Sterol O-Acyltransferase (r1167), EC 2.3.1.26
   Cholesterol + Octadecenoyl Coenzyme A (N-C18:1 Coenzyme A) => CoA + Cholest-5-En-3B-Yl (9Z-Octadecenoate)  (endoplasmic reticulum)
   Genes: SOAT1 or SOAT2
   Evidence: PMID 2760547, 7822296, 9242919

32. Sterol Esterase (r1177), EC 3.1.1.13
   H2O + Cholest-5-En-3B-Yl (9Z-Octadecenoate) => H+ + Cholesterol + Octadecenoate (N-C18:1)  (endoplasmic reticulum)
   Genes: LIPA or CEL
   Evidence: PMID 11230747, 8112342

Boundary reactions, extracellular space, leaves the system: 5-S-Glutathionyl-L-Dopa; 5-S-Cysteinyldopa; Galactosyl Glucosyl Ceramide.

Genes: CAT, CA5A, CA5B, G6PC1, G6PC3, G6PC2, EPX, PRDX6, CYB5R3, CYB5R1, CYB5R2, IDH3G, IDH3B, IDH3A, IDH1, IDH2, ALAS1, ALAS2, ACO2, ACO1, PFKL, SCD, SCD5, GLA, HADHA, EHHADH, ECHS1, HIBCH, SOAT1, SOAT2, LIPA, CEL, CA12, CA2, CA9, CA14, CA6, CA1, CA4, CA7, CA8, CA13, AKR1A1, CA3, ADH1A, ADH7, ADH6, ADH1B, ADH1C, ADH5, ADH4, ADHFE1, PTGR3, ALDH3A2, ALDH2, ALDH1B1, ALDH9A1, ALDH7A1